Valine, leucine and isoleucine degradation - Bacillus sp. PGP15
KEGG pathway bapp00280
Organism: Bacillus sp. PGP15 (Prokaryotes > Bacteria > Bacilli > Bacillus)
Genes are placed on KEGG's reference pathway by orthology. The organism may not use every step.
Only part of this genome's gene assignments is listed here.
Class: Metabolism > Amino acid metabolism

[Reactions]
* 4-Methyl-2-oxopentanoate + Thiamin diphosphate => 3-Methyl-1-hydroxybutyl-ThPP. 4-Methyl-2-oxopentanoate + Thiamin diphosphate <=> 3-Methyl-1-hydroxybutyl-ThPP + CO2 (R07601, EC 1.2.4.4). Catalysed by 2-oxoisovalerate dehydrogenase E1 component subunit alpha: bfmBAA (MU858_20895).
* 3-Methyl-1-hydroxybutyl-ThPP + Enzyme N6-(lipoyl)lysine <=> [Dihydrolipoyllysine-residue (2-methylpropanoyl)transferase] S-(3-methylbutanoyl)dihydrolipoyllysine + Thiamin diphosphate (R07602, EC 1.2.4.4). Catalysed by 2-oxoisovalerate dehydrogenase E1 component subunit alpha: bfmBAA.
* Enzyme N6-(dihydrolipoyl)lysine => Enzyme N6-(lipoyl)lysine. Enzyme N6-(dihydrolipoyl)lysine + NAD+ <=> Enzyme N6-(lipoyl)lysine + NADH + H+ (R07618, EC 1.8.1.4). Catalysed by dihydrolipoyl dehydrogenase: lpdA (MU858_13385), lpdA (MU858_19905), lpdA (MU858_20900).
* (S)-3-Hydroxy-3-methylglutaryl-CoA => Acetoacetate. (S)-3-Hydroxy-3-methylglutaryl-CoA <=> Acetyl-CoA + Acetoacetate (R01360, EC 4.1.3.4). Catalysed by hydroxymethylglutaryl-CoA lyase: mvaB (MU858_12390).
* 3-Methyl-2-oxobutanoic acid + Thiamin diphosphate => 2-Methyl-1-hydroxypropyl-ThPP. 3-Methyl-2-oxobutanoic acid + Thiamin diphosphate <=> 2-Methyl-1-hydroxypropyl-ThPP + CO2 (R07599, EC 1.2.4.4). Catalysed by 2-oxoisovalerate dehydrogenase E1 component subunit alpha: bfmBAA.
* 2-Methyl-1-hydroxypropyl-ThPP + Enzyme N6-(lipoyl)lysine <=> [Dihydrolipoyllysine-residue (2-methylpropanoyl)transferase] S-(2-methylpropanoyl)dihydrolipoyllysine + Thiamin diphosphate (R07600, EC 1.2.4.4). Catalysed by 2-oxoisovalerate dehydrogenase E1 component subunit alpha: bfmBAA.
* (S)-3-Methyl-2-oxopentanoic acid + Thiamin diphosphate => 2-Methyl-1-hydroxybutyl-ThPP. (S)-3-Methyl-2-oxopentanoic acid + Thiamin diphosphate <=> 2-Methyl-1-hydroxybutyl-ThPP + CO2 (R07603, EC 1.2.4.4). Catalysed by 2-oxoisovalerate dehydrogenase E1 component subunit alpha: bfmBAA.
* Enzyme N6-(lipoyl)lysine + 2-Methyl-1-hydroxybutyl-ThPP => [Dihydrolipoyllysine-residue (2-methylpropanoyl)transferase] S-(2-methylbutanoyl)dihydrolipoyllysine + Thiamin diphosphate. 2-Methyl-1-hydroxybutyl-ThPP + Enzyme N6-(lipoyl)lysine <=> [Dihydrolipoyllysine-residue (2-methylpropanoyl)transferase] S-(2-methylbutanoyl)dihydrolipoyllysine + Thiamin diphosphate (R07604, EC 1.2.4.4). Catalysed by 2-oxoisovalerate dehydrogenase E1 component subunit alpha: bfmBAA.
* (S)-2-Methylbutanoyl-CoA => 2-Methylbut-2-enoyl-CoA. (S)-2-Methylbutanoyl-CoA + Acceptor <=> 2-Methylbut-2-enoyl-CoA + Reduced acceptor (R03172, EC 1.3.8.1). Catalysed by butyryl-CoA dehydrogenase: acdA (MU858_26990).
* 2-Methylpropanoyl-CoA => 2-Methylprop-2-enoyl-CoA. 2-Methylpropanoyl-CoA + Acceptor <=> 2-Methylprop-2-enoyl-CoA + Reduced acceptor (R02661, EC 1.3.8.1). Catalysed by butyryl-CoA dehydrogenase: acdA.
* L-Isoleucine => (S)-3-Methyl-2-oxopentanoic acid. L-Isoleucine + H2O + Oxygen <=> (S)-3-Methyl-2-oxopentanoic acid + Ammonia + Hydrogen peroxide (R02197, EC 1.4.3.2). Catalysed by L-amino-acid oxidase: MU858_09810.
* L-3-Aminoisobutanoate <=> (S)-Methylmalonate semialdehyde. L-3-Aminoisobutanoate + 2-Oxoglutarate <=> (S)-Methylmalonate semialdehyde + L-Glutamate (R04188, EC 2.6.1.22). Catalysed by 4-aminobutyrate aminotransferase / (S)-3-amino-2-methylpropionate transaminase / 5-aminovalerate transaminase: gabT (MU858_01855).
